Path2Models BMID000000141164: Arginine and proline metabolism
Organism: Francisella tularensis subsp. tularensis (strain FSC 198)
27 reactions and 13 genes.
The model assigns no subsystems; reactions are grouped by the KEGG pathway of their KEGG reaction, so a group may be only a fragment of its pathway. Arrows are two-way because the pipeline did not curate directions.

1. L-Glutamate:ammonia ligase (ADP-forming), EC 6.3.1.2
   H(+) + L-glutamine zwitterion + ADP + phosphate <=> NH4(+) + ATP + L-glutamate  (intracellular)
   Genes: FTF0196c or FTF0195c

2. L-Glutamate:NADP+ oxidoreductase (deaminating), EC 1.4.1.13, 1.4.1.2, 1.4.1.3, 1.4.1.4
   H2O + NADP(+) + L-glutamate <=> H(+) + NH4(+) + 2-oxoglutarate + NADPH  (intracellular)
   Genes: FTF0380c or FTF0884c or FTF1165c

3. L-erythro-4-hydroxyglutamate:2-oxoglutarate aminotransferase, EC 2.6.1.1, 2.6.1.23
   2-oxoglutarate + 4-hydroxy-L-glutamate(1-) <=> L-glutamate + D-4-hydroxy-2-oxoglutarate  (intracellular)
   Genes: FTF0884c or FTF1165c

4. D-Aspartate:2-oxoglutarate aminotransferase, EC 2.6.1.21
   4-hydroxy-L-glutamate(1-) + oxaloacetate <=> D-4-hydroxy-2-oxoglutarate + D-aspartate(1-)  (intracellular)
   Genes: FTF0884c or FTF1165c

5. L-Glutamine amidohydrolase, EC 1.4.1.13, 1.4.7.1, 3.5.1.2, 3.5.1.38, 4.3.3.6, 6.3.5.4, 6.3.5.5
   H2O + L-glutamine zwitterion <=> NH4(+) + L-glutamate  (intracellular)
   Genes: FTF0195c or FTF0196c

6. (S)-1-pyrroline-5-carboxylate:NAD+ oxidoreductase, EC 1.5.1.-, 1.5.1.12
   2 H2O + (S)-1-pyrroline-5-carboxylate + NAD(+) <=> H(+) + NADH(2-) + L-glutamate  (intracellular)
   Genes: FTF1150c

7. (S)-1-pyrroline-5-carboxylate:NADP+ oxidoreductase, EC 1.5.1.12
   2 H2O + (S)-1-pyrroline-5-carboxylate + NADP(+) <=> H(+) + NADPH + L-glutamate  (intracellular)
   Genes: FTF1150c

8. L-Glutamate 5-semialdehyde:NAD+ oxidoreductase, EC 1.5.1.12
   H2O + L-glutamic 5-semialdehyde zwitterion + NAD(+) <=> 2 H(+) + NADH(2-) + L-glutamate  (intracellular)
   Genes: FTF1150c

9. L-glutamate:NAD+ oxidoreductase (deaminating), EC 1.4.1.2, 1.4.1.3, 1.4.1.4
   H2O + NAD(+) + L-glutamate <=> H(+) + NADH(2-) + NH4(+) + 2-oxoglutarate  (intracellular)
   Genes: FTF0380c or FTF0884c or FTF1165c

10. L-Proline:NAD+ 5-oxidoreductase, EC 1.5.1.2, 1.5.99.8
   H(+) + H(+) + NADH(2-) + (S)-1-pyrroline-5-carboxylate <=> L-proline + NAD(+)  (intracellular)
   Genes: FTF1559c or FTF1150c

11. trans-4-Hydroxy-L-proline:NAD+ 5-oxidoreductase, EC 1.5.1.12, 1.5.1.2
   H(+) + H(+) + NADH(2-) + 1-pyrroline-3-hydroxy-5-carboxylate <=> NAD(+) + trans-4-hydroxy-L-proline zwitterion  (intracellular)
   Genes: FTF1559c

12. trans-4-Hydroxy-L-proline:NADP+ 5-oxidoreductase, EC 1.5.1.12, 1.5.1.2
   H(+) + H(+) + NADPH + 1-pyrroline-3-hydroxy-5-carboxylate <=> NADP(+) + trans-4-hydroxy-L-proline zwitterion  (intracellular)
   Genes: FTF1559c

13. trans-4-Hydroxy-L-proline:(acceptor) oxidoreductase, EC 1.5.-.-, 1.5.1.12, 1.5.99.8
   H(+) + FADH2 + 1-pyrroline-3-hydroxy-5-carboxylate <=> trans-4-hydroxy-L-proline zwitterion + FAD  (intracellular)
   Genes: FTF1559c

14. L-Proline:NADP+ 5-oxidoreductase, EC 1.5.1.2
   2 H(+) + (S)-1-pyrroline-5-carboxylate + NADPH <=> L-proline + NADP(+)  (intracellular)
   Genes: FTF1559c or FTF1150c

15. L-1-Pyrroline-3-hydroxy-5-carboxylate:NADP+ oxidoreductase, EC 1.5.1.12
   2 H2O + NADP(+) + 1-pyrroline-3-hydroxy-5-carboxylate <=> H(+) + 4-hydroxy-L-glutamate(1-) + NADPH  (intracellular)
   Genes: FTF1150c

16. L-1-Pyrroline-3-hydroxy-5-carboxylate:NAD+ oxidoreductase, EC 1.5.1.-, 1.5.1.12
   2 H2O + NAD(+) + 1-pyrroline-3-hydroxy-5-carboxylate <=> H(+) + NADH(2-) + 4-hydroxy-L-glutamate(1-)  (intracellular)
   Genes: FTF1150c

17. L-erythro-4-Hydroxyglutamate:NAD+ oxidoreductase, EC 1.5.1.12, 1.5.99.8
   H2O + L-4-hydroxyglutamate semialdehyde + NAD(+) <=> 2 H(+) + NADH(2-) + 4-hydroxy-L-glutamate(1-)  (intracellular)
   Genes: FTF1150c

18. 4-aminobutanal:NAD+ 1-oxidoreductase, EC 1.2.1.-, 1.2.1.19, 1.2.1.3
   H2O + 4-ammoniobutanal + NAD(+) <=> 2 H(+) + NADH(2-) + 4-aminobutanoate  (intracellular)
   Genes: FTF0552

19. 4-Aminobutyraldehyde:NAD+ oxidoreductase, EC 1.2.1.3
   H2O + 4-ammoniobutanal + NADP(+) <=> 2 H(+) + 4-aminobutanoate + NADPH  (intracellular)
   Genes: FTF0552

20. N4-Acetylaminobutanal:NAD+ oxidoreductase, EC 1.2.1.3
   2 H(+) + NADH(2-) + 4-acetamidobutanoate <=> 4-acetamidobutanal + H2O + NAD(+)  (intracellular)
   Genes: FTF0552

21. L-proline:(acceptor) oxidoreductase, EC 1.5.99.8
   H(+) + AH2 + (S)-1-pyrroline-5-carboxylate <=> L-proline + an oxidized electron acceptor  (intracellular)
   Genes: FTF1150c or FTF1559c

22. Agmatine iminohydrolase, EC 3.5.3.12
   H2O + agmatinium(2+) <=> N-carbamoylputrescinium(1+) + NH4(+)  (intracellular)
   Genes: FTF0434

23. N-Carbamoylputrescine amidohydrolase, EC 3.5.1.53
   2 H(+) + N-carbamoylputrescinium(1+) + H2O <=> putrescine + CO(2) + NH4(+)  (intracellular)
   Genes: FTF0435

24. S-adenosyl-L-methionine carboxy-lyase [(5-deoxy-5-adenosyl)(3-aminopropyl)methylsulfonium-forming], EC 4.1.1.50
   H(+) + S-adenosyl-L-methionine <=> CO(2) + S-adenosylmethioninaminium  (intracellular)
   Genes: FTF0430

25. S-adenosylmethioninamine:putrescine 3-aminopropyltransferase, EC 2.5.1.16
   H(+) + spermidine(3+) + 5'-S-methyl-5'-thioadenosine <=> putrescine + S-adenosylmethioninaminium  (intracellular)
   Genes: FTF0431

26. S-adenosylmethioninamine:spermidine 3-aminopropyltransferase, EC 2.5.1.16, 2.5.1.22
   H(+) + 5'-S-methyl-5'-thioadenosine + spermine(4+) <=> spermidine(3+) + S-adenosylmethioninaminium  (intracellular)
   Genes: FTF0431

27. L-arginine carboxy-lyase (agmatine-forming), EC 4.1.1.19
   H(+) + L-argininium(1+) <=> CO(2) + agmatinium(2+)  (intracellular)
   Genes: FTF0432